Lipopolysaccharide biosynthesis in Kribbella flavida (strain DSM 17836 / JCM 10339 / NBRC 14399)
Subsystem of Path2Models BMID000000140666, a genome-scale metabolic model of Kribbella flavida (strain DSM 17836 / JCM 10339 / NBRC 14399). It holds 3 reactions and 3 genes.
The model assigns no subsystems; reactions are grouped by the KEGG pathway of their KEGG reaction, so a group may be only a fragment of its pathway. Arrows are two-way because the pipeline did not curate directions.

reaction | equation | compartment | EC | gene rule | PMID
MNXR4759_i: D-glycero-beta-D-manno-heptose-7-phosphate aldose-ketose-isomerase | sedoheptulose 7-phosphate(2-) ⇌ D-glycero-beta-D-manno-heptose 7-phosphate | intracellular | 5.3.1.28 | Kfla_0660 or Kfla_0675 | -
MNXR37169_i: R05146 | (KDO)2-(lauroyl)-lipid IVA + holo-[acyl-carrier protein] ⇌ a dodecanoyl-[acp] + (KDO)2-lipid IVA | intracellular | 2.3.1.- | Kfla_3367 | -
MNXR19003_i: D-glycero-alpha-D-manno-heptose 7-phosphate aldose-ketose-isomerase | sedoheptulose 7-phosphate(2-) ⇌ D-glycero-alpha-D-manno-heptose 7-phosphate | intracellular | 5.3.1.28 | Kfla_0660 or Kfla_0675 | -

Genes: Kfla_0660, Kfla_0675, Kfla_3367